One subsystem of protein (wtscott31/megasphaera-mjr8396c-gem), a genome-scale metabolic model of Bifidobacterium adolescentis: 6 reactions and 2 genes.

1. alanine racemase, EC 5.1.1.10, 5.1.1.1
   L-Alanine <-> D-Alanine  (cytosol)
   Genes: WP_003808927.1 or WP_033499216.1

2. glutamine racemase, EC 5.1.1.10, 5.1.1.1
   L-Glutamine <-> D-Glutamine  (cytosol)
   Genes: WP_003808927.1 or WP_033499216.1

3. serine racemase, EC 5.1.1.10, 5.1.1.1
   L-Serine <-> D-Serine  (cytosol)
   Genes: WP_003808927.1 or WP_033499216.1

4. ornithine racemase, EC 5.1.1.10, 5.1.1.1
   Ornithine <-> D-Ornithine  (cytosol)
   Genes: WP_003808927.1 or WP_033499216.1

5. 2-Amino-3-mercaptopropionic acid racemase, EC 5.1.1.10, 5.1.1.1
   L-Cysteine <-> D-Cysteine  (cytosol)
   Genes: WP_003808927.1 or WP_033499216.1

6. amino-acid racemase, EC 5.1.1.10, 5.1.1.1
   L-Amino acid <-> D-Amino acid  (cytosol)
   Genes: WP_003808927.1 or WP_033499216.1

Genes: WP_003808927.1, WP_033499216.1

Subsystem: PWY-8072